One subsystem of 978_or_mb1_mdr_rdr_dp_mb2_lib_bz_fix (JorgeAEP/JorgeEspejel_MasterThesis), a genome-scale metabolic model of an organism or community that the file does not name: 114 reactions and 148 genes.
The model file names no subsystems; reactions are grouped by the subsystem or pathway that their identifiers have in BiGG, VMH, KEGG or MetaCyc, so a group may be only a fragment of its pathway.

1. 3  AMP transport inout via proton symport
   3 AMP [extracellular space] + H+ [extracellular space] -> 3 AMP [cytosol] + H+ [cytosol]

2. 3  CMP transport in via proton symport
   3 CMP [extracellular space] + H+ [extracellular space] -> 3 CMP [cytosol] + H+ [cytosol]

3. 3  UMP transport in via proton symport
   3 UMP [extracellular space] + H+ [extracellular space] -> 3 UMP [cytosol] + H+ [cytosol]

4. Trans-4-Hydroxy-L-proline transport (transport mechanism unknown - evidence from biolog data)
   Trans 4 Hydroxy L proline [extracellular space] <-> Trans 4 Hydroxy L proline [cytosol]

5. L arabinitol transport via passive diffusion
   L Arabinitol [extracellular space] <-> L Arabinitol [cytosol]

6. N-Acetyl-D-glucosamine transport via PEP:Pyr PTS
   N-Acetyl-D-glucosamine [extracellular space] + Phosphoenolpyruvate [cytosol] -> N-Acetyl-D-glucosamine 6-phosphate [cytosol] + Pyruvate [cytosol]
   Genes: JMOCGI_04480

7. Galactose transport via PTS
   Phosphoenolpyruvate [cytosol] + D-Galactose [extracellular space] <-> Pyruvate [cytosol] + D-Galactose 6-phosphate [cytosol]
   Genes: JMOCGI_04480

8. ACYSBMNt
   Acetyl-cystine-bimane [cytosol] <-> Acetyl-cystine-bimane [extracellular space]

9. L-alanine transport via ABC system
   L-Alanine [extracellular space] + ATP [cytosol] + H2O [cytosol] -> ADP [cytosol] + L-Alanine [cytosol] + H+ [cytosol] + Phosphate [cytosol]
   Genes: JMOCGI_02481 or JMOCGI_03670 or (JMOCGI_01856 and JMOCGI_01857 and JMOCGI_02811)

10. ARBT6Pt
   Arbutin 6-phosphate [extracellular space] <-> Arbutin 6-phosphate [cytosol]

11. Arbutin transport via PEPPyr PTS
   Arbutin [extracellular space] + Phosphoenolpyruvate [cytosol] -> Arbutin 6-phosphate [cytosol] + Pyruvate [cytosol]
   Genes: JMOCGI_04480

12. L-arabinose transport via proton symport
   L-Arabinose [extracellular space] + H+ [extracellular space] -> L-Arabinose [cytosol] + H+ [cytosol]
   Genes: JMOCGI_03457

13. L-aspartate transport via ABC system, EC 3.6.3.21
   L-Aspartate [extracellular space] + ATP [cytosol] + H2O [cytosol] -> ADP [cytosol] + L-Aspartate [cytosol] + H+ [cytosol] + Phosphate [cytosol]
   Genes: JMOCGI_02481 or JMOCGI_03670 or (JMOCGI_02481 and JMOCGI_03670)

14. BMNt
   Bimane [cytosol] <-> Bimane [extracellular space]

15. Biotin ABC transporter
   ATP [cytosol] + Biotin [extracellular space] + H2O [cytosol] -> ADP [cytosol] + Biotin [cytosol] + H+ [cytosol] + Phosphate [cytosol]
   Genes: JMOCGI_04309

16. Butanesulfonate transport via ABC system
   ATP [cytosol] + Butanesulfonate [extracellular space] + H2O [cytosol] -> ADP [cytosol] + Butanesulfonate [cytosol] + H+ [cytosol] + Phosphate [cytosol]
   Genes: JMOCGI_03990 and JMOCGI_04976

17. Calcium efflux  via ABC system, EC 3.6.3.8
   ATP [cytosol] + Calcium [cytosol] + H2O [cytosol] -> ADP [cytosol] + Calcium [extracellular space] + H+ [cytosol] + Phosphate [cytosol]
   Genes: JMOCGI_00498

18. Calcium transport inout via proton antiporter
   Calcium [cytosol] + H+ [extracellular space] -> Calcium [extracellular space] + H+ [cytosol]
   Genes: JMOCGI_04200

19. MNXR1163
   ATP [cytosol] + Chsterol c [extracellular space] + H2O [cytosol] -> ADP [cytosol] + Chsterol c [cytosol] + H+ [cytosol] + Phosphate [cytosol]
   Genes: JMOCGI_03507 and JMOCGI_03508 and JMOCGI_03511 and JMOCGI_03512 and JMOCGI_03514 and JMOCGI_04868 and JMOCGI_04869 and JMOCGI_04872

20. L-cysteine transport via ABC system, EC 3.6.3.21
   ATP [cytosol] + L-Cysteine [extracellular space] + H2O [cytosol] -> ADP [cytosol] + L-Cysteine [cytosol] + H+ [cytosol] + Phosphate [cytosol]
   Genes: JMOCGI_02481 or JMOCGI_03670

21. Major Facilitator(MFS) TCDB:2.A.1.14.6
   Chloride [extracellular space] <-> Chloride [cytosol]
   Genes: JMOCGI_01064

22. Dipeptide transport via ABC system  cgly
   ATP [cytosol] + Cys Gly [extracellular space] + H2O [cytosol] -> ADP [cytosol] + Cys Gly [cytosol] + H+ [cytosol] + Phosphate [cytosol]
   Genes: JMOCGI_00436

23. Ethanesulfonate transport via ABC system
   ATP [cytosol] + Ethanesulfonate [extracellular space] + H2O [cytosol] -> ADP [cytosol] + Ethanesulfonate [cytosol] + H+ [cytosol] + Phosphate [cytosol]
   Genes: JMOCGI_03990 and JMOCGI_04976

24. Iron (II) transport via ABC system
   ATP [cytosol] + Fe2+ [extracellular space] + H2O [cytosol] -> ADP [cytosol] + Fe2+ [cytosol] + H+ [cytosol] + Phosphate [cytosol]
   Genes: JMOCGI_00033 or JMOCGI_01038 or (JMOCGI_01038 and JMOCGI_03611)

25. Iron transport from ferric-dicitrate via ABC system
   ATP [cytosol] + Fe(III)dicitrate [extracellular space] + H2O [cytosol] -> ADP [cytosol] + 2 Citrate [cytosol] + Iron (Fe3+) [cytosol] + H+ [cytosol] + Phosphate [cytosol]
   Genes: JMOCGI_03611

26. Ferric iron uptake, plasma membrane
   Iron (Fe3+) [extracellular space] <-> Iron (Fe3+) [cytosol]
   Genes: (JMOCGI_04271 and JMOCGI_04272) or (JMOCGI_04270 and JMOCGI_04271 and JMOCGI_04272)

27. Iron (III) transport via ABC system, EC 3.6.3.30
   ATP [cytosol] + Iron (Fe3+) [extracellular space] + H2O [cytosol] -> ADP [cytosol] + Iron (Fe3+) [cytosol] + H+ [cytosol] + Phosphate [cytosol]
   Genes: JMOCGI_01036 or JMOCGI_01038 or JMOCGI_01079 or (JMOCGI_01036 and JMOCGI_01038)

28. Iron  III  dicitrate transport via ABC system
   ATP [cytosol] + 2 Citrate [extracellular space] + Iron (Fe3+) [extracellular space] + H2O [cytosol] -> ADP [cytosol] + 2 Citrate [cytosol] + Iron (Fe3+) [cytosol] + H+ [cytosol] + Phosphate [cytosol]
   Genes: JMOCGI_02108 and JMOCGI_04297

29. D-fructose transport via PEP:Pyr PTS
   D-Fructose [extracellular space] + Phosphoenolpyruvate [cytosol] -> D-Fructose 1-phosphate [cytosol] + Pyruvate [cytosol]
   Genes: JMOCGI_04480 or JMOCGI_04481 or (JMOCGI_04480 and JMOCGI_04481)

30. Fumarate reversible transport via symport
   Fumarate [extracellular space] + H+ [extracellular space] -> Fumarate [cytosol] + H+ [cytosol]
   Genes: JMOCGI_00518

31. Galactitol transport via PEP:Pyr PTS
   Galactitol [extracellular space] + Phosphoenolpyruvate [cytosol] -> Galactitol 1-phosphate [cytosol] + Pyruvate [cytosol]
   Genes: JMOCGI_04480

32. D-Galacturonate transport (transport mechanism unknown - evidence from biolog data)
   D-Galacturonate [extracellular space] <-> D-Galacturonate [cytosol]

33. D galactose transport in via proton symport
   D-Galactose [extracellular space] + H+ [extracellular space] -> D-Galactose [cytosol] + H+ [cytosol]
   Genes: JMOCGI_03457

34. D-glucosamine transport via PEP:Pyr PTS
   D-Glucosamine [extracellular space] + Phosphoenolpyruvate [cytosol] -> D-Glucosamine 6-phosphate [cytosol] + Pyruvate [cytosol]
   Genes: JMOCGI_04480

35. D-glucose transport via ABC system, EC 3.6.3.17
   ATP [cytosol] + D-Glucose [extracellular space] + H2O [cytosol] -> ADP [cytosol] + D-Glucose [cytosol] + H+ [cytosol] + Phosphate [cytosol]
   Genes: (JMOCGI_01897 and JMOCGI_01899 and JMOCGI_01900) or (JMOCGI_03945 and JMOCGI_03946 and JMOCGI_03947 and JMOCGI_03948)

36. D-glucose transport via PEP:Pyr PTS
   D-Glucose [extracellular space] + Phosphoenolpyruvate [cytosol] -> D-Glucose 6-phosphate [cytosol] + Pyruvate [cytosol]
   Genes: JMOCGI_04480

37. L-glutamine transport via ABC system, EC 3.6.3.21
   ATP [cytosol] + L-Glutamine [extracellular space] + H2O [cytosol] -> ADP [cytosol] + L-Glutamine [cytosol] + H+ [cytosol] + Phosphate [cytosol]
   Genes: JMOCGI_02459 or JMOCGI_02480 or JMOCGI_02481 or JMOCGI_03670 or (JMOCGI_03668 and JMOCGI_04129) or (JMOCGI_04284 and JMOCGI_04312) or (JMOCGI_02482 and JMOCGI_02672 and JMOCGI_02673) or (JMOCGI_03668 and JMOCGI_03669 and JMOCGI_03670)

38. L-glutamate transport via ABC system, EC 3.6.3.21
   ATP [cytosol] + L-Glutamate [extracellular space] + H2O [cytosol] -> ADP [cytosol] + L-Glutamate [cytosol] + H+ [cytosol] + Phosphate [cytosol]
   Genes: JMOCGI_02481 or JMOCGI_03670 or (JMOCGI_02481 and JMOCGI_03670) or (JMOCGI_03667 and JMOCGI_03670)

39. Glycine betaine transport via ABC system
   ATP [cytosol] + Glycine betaine [extracellular space] + H2O [cytosol] -> ADP [cytosol] + Glycine betaine [cytosol] + H+ [cytosol] + Phosphate [cytosol]
   Genes: JMOCGI_03319 or (JMOCGI_02212 and JMOCGI_02213) or (JMOCGI_02212 and JMOCGI_02214) or (JMOCGI_03319 and JMOCGI_03320 and JMOCGI_03321 and JMOCGI_03322)

40. Glycine betaine transport via proton symport, reversible
   Glycine betaine [extracellular space] + H+ [extracellular space] -> Glycine betaine [cytosol] + H+ [cytosol]
   Genes: JMOCGI_00193 or JMOCGI_00610

41. Sn-Glycerol 3-phosphate transport via ABC system, EC 3.6.3.20
   ATP [cytosol] + Glycerol 3-phosphate [extracellular space] + H2O [cytosol] -> ADP [cytosol] + Glycerol 3-phosphate [cytosol] + H+ [cytosol] + Phosphate [cytosol]
   Genes: JMOCGI_01897

42. Glycine transport via ABC system
   ATP [cytosol] + Glycine [periplasm] + H2O [cytosol] -> ADP [cytosol] + Glycine [cytosol] + H+ [cytosol] + Phosphate [cytosol]
   Genes: JMOCGI_03670 or (JMOCGI_04675 and JMOCGI_04676 and JMOCGI_04677 and JMOCGI_04678 and JMOCGI_04679)

43. Glutathione transport
   ATP [cytosol] + Reduced glutathione [extracellular space] + H2O [cytosol] -> ADP [cytosol] + Reduced glutathione [cytosol] + H+ [cytosol] + Phosphate [cytosol]
   Genes: JMOCGI_02105 or JMOCGI_03670 or (JMOCGI_00439 and JMOCGI_02105) or (JMOCGI_02103 and JMOCGI_02105)

44. H2s transport (diffusion)
   Hydrogen sulfide [cytosol] <-> Hydrogen sulfide [extracellular space]
   Genes: none (spontaneous)

45. Hydrogen transport
   Hydrogen [cytosol] <-> Hydrogen [extracellular space]

46. Bicarbonate transport via ABC
   ATP [cytosol] + H2O [cytosol] + Bicarbonate [extracellular space] -> ADP [cytosol] + H+ [cytosol] + Bicarbonate [cytosol] + Phosphate [cytosol]
   Genes: JMOCGI_01217

47. Heme transport via ABC system, EC 3.6.3.41
   ATP [cytosol] + H2O [cytosol] + Protoheme [extracellular space] -> ADP [cytosol] + H+ [cytosol] + Protoheme [cytosol] + Phosphate [cytosol]
   Genes: JMOCGI_04810

48. Hexanesulfonate transport via ABC system
   ATP [cytosol] + H2O [cytosol] + Hexanesulfonate [extracellular space] -> ADP [cytosol] + H+ [cytosol] + Hexanesulfonate [cytosol] + Phosphate [cytosol]
   Genes: JMOCGI_03990 and JMOCGI_04976

49. THIA Transport
   3-[(3aS,4S,5R,7aS)-5-hydroxy-7a-methyl-1-oxo-octahydro-1H-indene-4-carboxylate [extracellular space] <-> 3-[(3aS,4S,5R,7aS)-5-hydroxy-7a-methyl-1-oxo-octahydro-1H-indene-4-carboxylate [cytosol]

50. L-histidine transport via ABC system, EC 3.6.3.21
   ATP [cytosol] + H2O [cytosol] + L-Histidine [extracellular space] -> ADP [cytosol] + H+ [cytosol] + L-Histidine [cytosol] + Phosphate [cytosol]
   Genes: JMOCGI_02481 or JMOCGI_03670

51. L-isoleucine transport via ABC system
   ATP [cytosol] + H2O [cytosol] + L-Isoleucine [extracellular space] -> ADP [cytosol] + H+ [cytosol] + L-Isoleucine [cytosol] + Phosphate [cytosol]
   Genes: JMOCGI_02481 or JMOCGI_03670 or (JMOCGI_01856 and JMOCGI_01857 and JMOCGI_02811)

52. Inositol transport in via ABC transport
   ATP [cytosol] + H2O [cytosol] + Myo-Inositol [extracellular space] -> ADP [cytosol] + H+ [cytosol] + Myo-Inositol [cytosol] + Phosphate [cytosol]
   Genes: JMOCGI_02556

53. Inositol transport in via proton symport
   H+ [extracellular space] + Myo-Inositol [extracellular space] -> H+ [cytosol] + Myo-Inositol [cytosol]
   Genes: JMOCGI_02786

54. Isethionate transport via ABC system
   ATP [cytosol] + H2O [cytosol] + Isethionate [extracellular space] -> ADP [cytosol] + H+ [cytosol] + Isethionate [cytosol] + Phosphate [cytosol]
   Genes: JMOCGI_03990 and JMOCGI_04976

55. Potassium ABC transporter, EC 3.6.3.10, 3.6.3.12
   ATP [cytosol] + H2O [cytosol] + Potassium [extracellular space] -> ADP [cytosol] + H+ [cytosol] + Potassium [cytosol] + Phosphate [cytosol]
   Genes: JMOCGI_02237 or (JMOCGI_02796 and JMOCGI_02797 and JMOCGI_02798)

56. Potassium transport via uniport (facilitated diffusion)
   Potassium [extracellular space] <-> Potassium [cytosol]
   Genes: JMOCGI_00515 or (JMOCGI_04766 and JMOCGI_04767)

57. L-leucine transport via ABC system
   ATP [cytosol] + H2O [cytosol] + L-Leucine [extracellular space] -> ADP [cytosol] + H+ [cytosol] + L-Leucine [cytosol] + Phosphate [cytosol]
   Genes: JMOCGI_02481 or JMOCGI_03670 or (JMOCGI_01856 and JMOCGI_01857 and JMOCGI_02811)

58. Lipoate transport via proton symport
   H+ [extracellular space] + Lipoate [extracellular space] -> H+ [cytosol] + Lipoate [cytosol]
   Genes: JMOCGI_03921

59. L lysine transport out via proton antiport reversible
   H+ [extracellular space] + L-Lysine [cytosol] -> H+ [cytosol] + L-Lysine [extracellular space]
   Genes: JMOCGI_02303 or JMOCGI_02867

60. MALTHPabc
   ATP [cytosol] + H2O [cytosol] + Maltoheptaose [extracellular space] -> ADP [cytosol] + H+ [cytosol] + Maltoheptaose [cytosol] + Phosphate [cytosol]
   Genes: JMOCGI_03945 and JMOCGI_03946 and JMOCGI_03947

61. Maltose transport via ABC system, EC 3.6.3.19
   ATP [cytosol] + H2O [cytosol] + Maltose [extracellular space] -> ADP [cytosol] + H+ [cytosol] + Maltose [cytosol] + Phosphate [cytosol]
   Genes: JMOCGI_03792 or (JMOCGI_01897 and JMOCGI_01899 and JMOCGI_01900) or (JMOCGI_03945 and JMOCGI_03946 and JMOCGI_03947 and JMOCGI_03948)

62. D-Malate transport (transport mechanism unknown - evidence from biolog data)
   D-Malate [extracellular space] <-> D-Malate [cytosol]

63. L malate reversible transport via proton symport
   H+ [extracellular space] + L-Malate [extracellular space] -> H+ [cytosol] + L-Malate [cytosol]
   Genes: JMOCGI_00518

64. D-mannose transport via PEP:Pyr PTS
   D-Mannose [extracellular space] + Phosphoenolpyruvate [cytosol] -> D-Mannose 6-phosphate [cytosol] + Pyruvate [cytosol]
   Genes: JMOCGI_04480

65. D-methionine transport via ABC system
   ATP [cytosol] + H2O [cytosol] + D-Methionine [extracellular space] -> ADP [cytosol] + H+ [cytosol] + D-Methionine [cytosol] + Phosphate [cytosol]
   Genes: JMOCGI_01245

66. L-methionine transport via ABC system
   ATP [cytosol] + H2O [cytosol] + L-Methionine [extracellular space] -> ADP [cytosol] + H+ [cytosol] + L-Methionine [cytosol] + Phosphate [cytosol]
   Genes: JMOCGI_01245 or JMOCGI_02481 or JMOCGI_03670

67. Magnesium transport in/out via permease (no H+)
   Magnesium [cytosol] <-> Magnesium [extracellular space]
   Genes: JMOCGI_00182 or JMOCGI_01191 or JMOCGI_02354

68. Mannitol transport via PEP:Pyr PTS
   D-Mannitol [extracellular space] + Phosphoenolpyruvate [cytosol] -> D-Mannitol 1-phosphate [cytosol] + Pyruvate [cytosol]
   Genes: JMOCGI_04480 or (JMOCGI_04480 and JMOCGI_04511)

69. Methanesulfonate transport via ABC system
   ATP [cytosol] + H2O [cytosol] + Methanesulfonate [extracellular space] -> ADP [cytosol] + H+ [cytosol] + Methanesulfonate [cytosol] + Phosphate [cytosol]
   Genes: JMOCGI_03990 and JMOCGI_04976

70. Nitrate transport in via proton symport
   H+ [extracellular space] + Nitrate [extracellular space] -> H+ [cytosol] + Nitrate [cytosol]
   Genes: JMOCGI_02271

71. OXAt_1
   Oxalate [extracellular space] <-> Oxalate [cytosol]

72. Pdima translocase
   Phthiocerol dimycocerosate A (Mtb) [cytosol] -> Phthiocerol dimycocerosate A (Mtb) [extracellular space]
   Genes: JMOCGI_04029 and JMOCGI_04986

73. Phosphate transport via ABC system, EC 3.6.3.27
   ATP [cytosol] + H2O [cytosol] + Phosphate [extracellular space] -> ADP [cytosol] + H+ [cytosol] + 2 Phosphate [cytosol]
   Genes: JMOCGI_02069 or JMOCGI_03435 or JMOCGI_03845 or JMOCGI_04070 or (JMOCGI_02070 and JMOCGI_02071) or (JMOCGI_02070 and JMOCGI_03429) or (JMOCGI_03524 and JMOCGI_03846) or (JMOCGI_02070 and JMOCGI_02071 and JMOCGI_02072)

74. L-proline transport via ABC system
   ATP [cytosol] + H2O [cytosol] + L-Proline [extracellular space] -> ADP [cytosol] + H+ [cytosol] + Phosphate [cytosol] + L-Proline [cytosol]
   Genes: JMOCGI_02481 or JMOCGI_03321 or JMOCGI_03670 or (JMOCGI_02212 and JMOCGI_02213) or (JMOCGI_02212 and JMOCGI_02214) or (JMOCGI_03319 and JMOCGI_03320 and JMOCGI_03321 and JMOCGI_03322)

75. Putrescine transport via ABC system, EC 3.6.3.31
   ATP [cytosol] + H2O [cytosol] + Putrescine [extracellular space] -> ADP [cytosol] + H+ [cytosol] + Phosphate [cytosol] + Putrescine [cytosol]
   Genes: JMOCGI_01079 or JMOCGI_03899 or JMOCGI_03902 or JMOCGI_04437 or (JMOCGI_03899 and JMOCGI_03902) or (JMOCGI_03900 and JMOCGI_04437) or (JMOCGI_03899 and JMOCGI_04437 and JMOCGI_04439)

76. Agmatine/putrescine antiporter (periplasm)
   Agmatine [periplasm] + Putrescine [cytosol] <-> Agmatine [cytosol] + Putrescine [periplasm]

77. L-Rhamnose transport (transport mechanism unknown - evidence from biolog data)
   L-Rhamnose [extracellular space] <-> L-Rhamnose [cytosol]

78. L-rhamnose transport (ATP-dependent)
   ATP [cytosol] + H2O [cytosol] + L-Rhamnose [extracellular space] -> ADP [cytosol] + H+ [cytosol] + Phosphate [cytosol] + L-Rhamnose [cytosol]
   Genes: JMOCGI_00435 and JMOCGI_00436

79. SALCt
   Salicylate [extracellular space] <-> Salicylate [cytosol]

80. L-serine transport via ABC system (periplasm)
   ATP [cytosol] + H2O [cytosol] + L-Serine [periplasm] -> ADP [cytosol] + H+ [cytosol] + Phosphate [cytosol] + L-Serine [cytosol]
   Genes: JMOCGI_04675 and JMOCGI_04676 and JMOCGI_04677 and JMOCGI_04678 and JMOCGI_04679

81. Siderophore Mediated Iron Acquisition: Staphyloferrin B transport via ABC
   ATP [cytosol] + H2O [cytosol] + Iron bound extracellular staphyloferrin A [extracellular space] -> ADP [cytosol] + Iron (Fe3+) [cytosol] + H+ [cytosol] + Phosphate [cytosol] + Staphyloferrin A [cytosol]
   Genes: JMOCGI_01038

82. Siderophore Mediated Iron Acquisition: Staphyloferrin A export
   ATP [cytosol] + H2O [cytosol] + Staphyloferrin A [cytosol] -> ADP [cytosol] + H+ [cytosol] + Phosphate [cytosol] + Staphyloferrin A [extracellular space]
   Genes: JMOCGI_01038 and JMOCGI_03611

83. STFRNAt
   Staphyloferrin A [cytosol] -> Staphyloferrin A [extracellular space]
   Genes: JMOCGI_01737

84. Sulfate transport in via proton symport
   H+ [extracellular space] + Sulfate [extracellular space] -> H+ [cytosol] + Sulfate [cytosol]
   Genes: JMOCGI_03934

85. Spermidine transport via ABC system, EC 3.6.3.31
   ATP [cytosol] + H2O [cytosol] + Spermidine [extracellular space] -> ADP [cytosol] + H+ [cytosol] + Phosphate [cytosol] + Spermidine [cytosol]
   Genes: JMOCGI_03899 or JMOCGI_04437 or JMOCGI_04439 or (JMOCGI_03899 and JMOCGI_03902) or (JMOCGI_03900 and JMOCGI_04437) or (JMOCGI_03899 and JMOCGI_04437 and JMOCGI_04439)

86. Sulfoacetate transport via ABC system
   ATP [cytosol] + H2O [cytosol] + Sulfoacetate [extracellular space] -> ADP [cytosol] + H+ [cytosol] + Phosphate [cytosol] + Sulfoacetate [cytosol]
   Genes: JMOCGI_03990 and JMOCGI_04976

87. Sulfate transport via ABC system, EC 3.6.3.25
   ATP [cytosol] + H2O [cytosol] + Sulfate [extracellular space] -> ADP [cytosol] + H+ [cytosol] + Phosphate [cytosol] + Sulfate [cytosol]
   Genes: JMOCGI_01079 or (JMOCGI_03423 and JMOCGI_03424 and JMOCGI_03425 and JMOCGI_03426)

88. Taurine transport via ABC system, EC 3.6.3.36
   ATP [cytosol] + H2O [cytosol] + Taurine [extracellular space] -> ADP [cytosol] + H+ [cytosol] + Phosphate [cytosol] + Taurine [cytosol]
   Genes: JMOCGI_04330 or (JMOCGI_01249 and JMOCGI_04975) or (JMOCGI_03990 and JMOCGI_04976)

89. L threonine reversible transport via proton symport
   H+ [extracellular space] + L-Threonine [extracellular space] -> H+ [cytosol] + L-Threonine [cytosol]
   Genes: JMOCGI_03774

90. Trehalose  transport via ABC system
   ATP [cytosol] + H2O [cytosol] + Trehalose [extracellular space] -> ADP [cytosol] + H+ [cytosol] + Phosphate [cytosol] + Trehalose [cytosol]
   Genes: JMOCGI_03945 and JMOCGI_03946 and JMOCGI_03947

91. Trehalose transport via PEP:Pyr PTS, EC 2.7.1.69
   Phosphoenolpyruvate [cytosol] + Trehalose [extracellular space] -> Pyruvate [cytosol] + Alpha,alpha'-Trehalose 6-phosphate [cytosol]
   Genes: JMOCGI_04480

92. Thiosulfate permease
   H+ [extracellular space] + Thiosulfate [extracellular space] -> H+ [cytosol] + Thiosulfate [cytosol]
   Genes: JMOCGI_04427

93. Thiosulfate transport via ABC system, EC 3.6.3.25
   ATP [cytosol] + H2O [cytosol] + Thiosulfate [extracellular space] -> ADP [cytosol] + H+ [cytosol] + Phosphate [cytosol] + Thiosulfate [cytosol]
   Genes: JMOCGI_03423 and JMOCGI_03424 and JMOCGI_03425 and JMOCGI_03426

94. L-valine transport via ABC system
   ATP [cytosol] + H2O [cytosol] + L-Valine [extracellular space] -> ADP [cytosol] + H+ [cytosol] + Phosphate [cytosol] + L-Valine [cytosol]
   Genes: JMOCGI_02481 or JMOCGI_03670 or (JMOCGI_01856 and JMOCGI_01857 and JMOCGI_02811)

95. Oligo-xylan ABC transport
   ATP [cytosol] + H2O [cytosol] + Xylan (4 backbone units, 1 glcur side chain) [extracellular space] -> ADP [cytosol] + H+ [cytosol] + Phosphate [cytosol] + Xylan (4 backbone units, 1 glcur side chain) [cytosol]
   Genes: JMOCGI_00435

96. D-xylose transport via ABC system
   ATP [cytosol] + H2O [cytosol] + D-Xylose [extracellular space] -> ADP [cytosol] + H+ [cytosol] + Phosphate [cytosol] + D-Xylose [cytosol]
   Genes: JMOCGI_00435 or (JMOCGI_00788 and JMOCGI_02985 and JMOCGI_03698)

97. D-xylose transport in via proton symport
   H+ [extracellular space] + D-Xylose [extracellular space] -> H+ [cytosol] + D-Xylose [cytosol]
   Genes: JMOCGI_03457

98. Zinc transport via ABC system, EC 3.6.3.5
   ATP [cytosol] + H2O [cytosol] + Zinc [extracellular space] -> ADP [cytosol] + H+ [cytosol] + Phosphate [cytosol] + Zinc [cytosol]
   Genes: JMOCGI_00238 or JMOCGI_00807 or JMOCGI_00808 or JMOCGI_01648 or JMOCGI_04129

99. Acetoin transport via ABC system
   R Acetoin [extracellular space] + ATP [cytosol] + H2O [cytosol] -> R Acetoin [cytosol] + ADP [cytosol] + H+ [cytosol] + Phosphate [cytosol]
   Genes: JMOCGI_01775 or (JMOCGI_01774 and JMOCGI_04312)

100. Acetoin efflux  via ABC system
   R Acetoin [cytosol] + ATP [cytosol] + H2O [cytosol] -> R Acetoin [extracellular space] + ADP [cytosol] + H+ [cytosol] + Phosphate [cytosol]
   Genes: JMOCGI_01774 and JMOCGI_04312

101. Choline transport via ABC system
   ATP [cytosol] + Choline [extracellular space] + H2O [cytosol] -> ADP [cytosol] + Choline [cytosol] + H+ [cytosol] + Phosphate [cytosol]
   Genes: JMOCGI_01064 or JMOCGI_03319 or (JMOCGI_03319 and JMOCGI_03320 and JMOCGI_03321 and JMOCGI_03322)

102. T00114b
   ATP [cytosol] + Choline [cytosol] + H2O [cytosol] -> ADP [cytosol] + Choline [extracellular space] + H+ [cytosol] + Phosphate [cytosol]
   Genes: JMOCGI_03319 and JMOCGI_03320 and JMOCGI_03321 and JMOCGI_03322

103. Cobalt (Co+2) transport via diffusion (extracellular to cytoplasm)
   Co2+ [cytosol] <-> Co2+ [extracellular space]
   Genes: JMOCGI_00182 or JMOCGI_02354

104. Cobalt transport via ABC system
   ATP [cytosol] + Co2+ [extracellular space] + H2O [cytosol] -> ADP [cytosol] + Co2+ [cytosol] + H+ [cytosol] + Phosphate [cytosol]
   Genes: JMOCGI_01648 or JMOCGI_04237

105. Copper transport via ABC system, EC 3.6.3.4
   ATP [cytosol] + Copper [extracellular space] + H2O [cytosol] -> ADP [cytosol] + Copper [cytosol] + H+ [cytosol] + Phosphate [cytosol]
   Genes: JMOCGI_02075

106. Copper export via ATPase, EC 3.6.3.4
   ATP [cytosol] + Copper [cytosol] + H2O [cytosol] -> ADP [cytosol] + Copper [extracellular space] + H+ [cytosol] + Phosphate [cytosol]
   Genes: JMOCGI_02075 or JMOCGI_02077 or JMOCGI_02993

107. Manganese transport via ABC system, EC 3.6.3.35
   ATP [cytosol] + H2O [cytosol] + Manganese [extracellular space] -> ADP [cytosol] + H+ [cytosol] + Manganese [cytosol] + Phosphate [cytosol]
   Genes: JMOCGI_00238 or JMOCGI_00311 or JMOCGI_00807

108. T0034b, EC 3.6.3.35
   ATP [cytosol] + H2O [cytosol] + Manganese [cytosol] -> ADP [cytosol] + H+ [cytosol] + Manganese [extracellular space] + Phosphate [cytosol]
   Genes: JMOCGI_00416

109. Manganese transport in via proton symport
   H+ [extracellular space] + Manganese [extracellular space] -> H+ [cytosol] + Manganese [cytosol]
   Genes: JMOCGI_00904 or JMOCGI_03022

110. Mn2t
   2 H+ [extracellular space] + Manganese [cytosol] -> 2 H+ [cytosol] + Manganese [extracellular space]
   Genes: JMOCGI_00904

111. Molybdate transport via ABC system, EC 3.6.3.29
   ATP [cytosol] + H2O [cytosol] + Molybdate [extracellular space] -> ADP [cytosol] + H+ [cytosol] + Molybdate [cytosol] + Phosphate [cytosol]
   Genes: JMOCGI_03362 or (JMOCGI_03952 and JMOCGI_03953 and JMOCGI_03954)

112. T06232b, EC 3.6.3.29
   ATP [cytosol] + H2O [cytosol] + Molybdate [cytosol] -> ADP [cytosol] + H+ [cytosol] + Molybdate [extracellular space] + Phosphate [cytosol]
   Genes: JMOCGI_03952 and JMOCGI_03953 and JMOCGI_03954

113. D-ribose transport via ABC system, EC 3.6.3.17
   ATP [cytosol] + H2O [cytosol] + D-Ribose [extracellular space] -> ADP [cytosol] + H+ [cytosol] + Phosphate [cytosol] + D-Ribose [cytosol]
   Genes: JMOCGI_02984 or (JMOCGI_01498 and JMOCGI_03698) or (JMOCGI_02889 and JMOCGI_02890) or (JMOCGI_02889 and JMOCGI_02984) or (JMOCGI_01897 and JMOCGI_01899 and JMOCGI_01900) or (JMOCGI_02889 and JMOCGI_03204 and JMOCGI_03697) or (JMOCGI_02984 and JMOCGI_03440 and JMOCGI_03699) or (JMOCGI_03945 and JMOCGI_03946 and JMOCGI_03947 and JMOCGI_03948)

114. D ribose transport out via ABC system
   ATP [cytosol] + H2O [cytosol] + D-Ribose [cytosol] -> ADP [cytosol] + H+ [cytosol] + Phosphate [cytosol] + D-Ribose [extracellular space]
   Genes: JMOCGI_02889 and JMOCGI_03204 and JMOCGI_03697

Genes: JMOCGI_04480, JMOCGI_01775, JMOCGI_01774, JMOCGI_04312, JMOCGI_02481, JMOCGI_03670, JMOCGI_01856, JMOCGI_01857, JMOCGI_02811, JMOCGI_03457, JMOCGI_04309, JMOCGI_03990, JMOCGI_04976, JMOCGI_00498, JMOCGI_04200, JMOCGI_01064, JMOCGI_03319, JMOCGI_03320, JMOCGI_03321, JMOCGI_03322, JMOCGI_03507, JMOCGI_03508, JMOCGI_03511, JMOCGI_03512, JMOCGI_03514, JMOCGI_04868, JMOCGI_04869, JMOCGI_04872, JMOCGI_00182, JMOCGI_02354, JMOCGI_01648, JMOCGI_04237, JMOCGI_02075, JMOCGI_02077, JMOCGI_02993, JMOCGI_00436, JMOCGI_00033, JMOCGI_01038, JMOCGI_03611, JMOCGI_01036, JMOCGI_01079, JMOCGI_04271, JMOCGI_04272, JMOCGI_04270, JMOCGI_02108, JMOCGI_04297, JMOCGI_04481, JMOCGI_00518, JMOCGI_01897, JMOCGI_01899, JMOCGI_01900, JMOCGI_03945, JMOCGI_03946, JMOCGI_03947, JMOCGI_03948, JMOCGI_02459, JMOCGI_02480, JMOCGI_03668, JMOCGI_04129, JMOCGI_04284, JMOCGI_02482, JMOCGI_02672, JMOCGI_02673, JMOCGI_03669, JMOCGI_03667, JMOCGI_02212, JMOCGI_02213, JMOCGI_02214, JMOCGI_00193, JMOCGI_00610, JMOCGI_04675, JMOCGI_04676, JMOCGI_04677, JMOCGI_04678, JMOCGI_04679, JMOCGI_02105, JMOCGI_00439, JMOCGI_02103, JMOCGI_01217, JMOCGI_04810, JMOCGI_02556, JMOCGI_02786, JMOCGI_02237, JMOCGI_02796, JMOCGI_02797, JMOCGI_02798, JMOCGI_00515, JMOCGI_04766, JMOCGI_04767, JMOCGI_03921, JMOCGI_02303, JMOCGI_02867, JMOCGI_03792, JMOCGI_01245, JMOCGI_01191, JMOCGI_04511, JMOCGI_00238, JMOCGI_00311, JMOCGI_00807, JMOCGI_00416, JMOCGI_00904, JMOCGI_03022, JMOCGI_03362, JMOCGI_03952, JMOCGI_03953, JMOCGI_03954, JMOCGI_02271, JMOCGI_04029, JMOCGI_04986, JMOCGI_02069, JMOCGI_03435, JMOCGI_03845, JMOCGI_04070, JMOCGI_02070, JMOCGI_02071, JMOCGI_03429, JMOCGI_03524, JMOCGI_03846, JMOCGI_02072, JMOCGI_03899, JMOCGI_03902, JMOCGI_04437, JMOCGI_03900, JMOCGI_04439, JMOCGI_02984, JMOCGI_01498, JMOCGI_03698, JMOCGI_02889, JMOCGI_02890, JMOCGI_03204, JMOCGI_03697, JMOCGI_03440, JMOCGI_03699, JMOCGI_00435, JMOCGI_03934, JMOCGI_01737, JMOCGI_03423, JMOCGI_03424, JMOCGI_03425, JMOCGI_03426, JMOCGI_04330, JMOCGI_01249, JMOCGI_04975, JMOCGI_03774, JMOCGI_04427, JMOCGI_00788, JMOCGI_02985, JMOCGI_00808

Subsystem: Transport